A KEGG organism pathway
Organism: Phanerochaete carnosa (Eukaryotes > Fungi > Basidiomycetes > Agaricomycetes)
Projected from a reference pathway through KEGG orthologs, so not all of it need apply to this organism.

[Reaction sequence 1]
(1) Nitrate => Nitrite. Nitrite + NAD+ + H2O <=> Nitrate + NADH + H+ (R00794, EC 1.7.1.1, 1.7.1.2). Catalysed by nitrate reductase (NAD(P)H): PHACADRAFT_170854. Alternatively: Nitrite + NADP+ + H2O <=> Nitrate + NADPH + H+ (R00796, EC 1.7.1.2, 1.7.1.3). Catalysed by nitrate reductase (NAD(P)H): PHACADRAFT_170854.
(2) Nitrite => Ammonia. Ammonia + 3 NAD+ + 2 H2O <=> Nitrite + 3 NADH + 3 H+ (R00787, EC 1.7.1.4). Catalysed by nitrite reductase (NAD(P)H): PHACADRAFT_182112. Alternatively: Ammonia + 3 NADP+ + 2 H2O <=> Nitrite + 3 NADPH + 3 H+ (R00789, EC 1.7.1.4). Catalysed by nitrite reductase (NAD(P)H): PHACADRAFT_182112.

Name of this pathway: Nitrogen cycle - Phanerochaete carnosa
KEGG pathway pco01310
Class: Pathway map

[Modules complete in this genome]
  Assimilatory nitrate reduction, nitrate => ammonia (M00531)
